One subsystem of KBase model GCF_000258405.1, a genome-scale metabolic model of Ignavibacterium album JCM 16511: 6 reactions and 4 genes.
The model file names no subsystems; reactions are grouped by the subsystem or pathway that their identifiers have in BiGG, VMH, KEGG or MetaCyc, so a group may be only a fragment of its pathway.

reaction | equation | compartment | EC | gene rule | PMID
(S)-3-Hydroxybutanoyl-CoA:NAD+ oxidoreductase | NAD + (S)-3-Hydroxybutyryl-CoA ⇌ NADH + H+ + Acetoacetyl-CoA | cytosol | 1.1.1.211, 1.1.1.35 | IALB_RS06275 | -
Acetyl-CoA:acetyl-CoA C-acetyltransferase | 2 Acetyl-CoA ⇌ CoA + Acetoacetyl-CoA | cytosol | 2.3.1.9 | IALB_RS07800 or IALB_RS07800 | -
(S)-3-Hydroxybutanoyl-CoA hydro-lyase | (S)-3-Hydroxybutyryl-CoA ⇌ H2O + Crotonyl-CoA | cytosol | 4.2.1.-, 4.2.1.17, 4.2.1.55 | IALB_RS07285 and IALB_RS11115 | -
fatty acid oxidation (double bonds on even num. carbon), peroxisomal | 6 NADH + NADP + 7 Acetyl-CoA + 6 H2O2 + 6 H+ → 6 H2O + 6 NAD + NADPH + 6 O2 + 6 CoA + Tetradecenoyl-CoA | cytosol | - | - | -
Fatty acid oxidation (double bond on even num. carbon), peroxisomal | 7 NADH + NADP + 8 Acetyl-CoA + 7 H2O2 + 7 H+ → 7 H2O + 7 NAD + NADPH + 7 O2 + 7 CoA + Hexadecenoyl-CoA | cytosol | - | - | -
Fatty acid oxidation (double bond on even num. carbon), peroxisomal | 8 NADH + NADP + 9 Acetyl-CoA + 8 H2O2 + 8 H+ → 8 H2O + 8 NAD + NADPH + 8 O2 + 8 CoA + Octadecenoyl-CoA | cytosol | - | - | -

Subsystem: Fatty Acid Degradation